Histidine metabolism in Staphylococcus aureus subsp. aureus N315
Subsystem of Published model iSB619, a genome-scale metabolic model of Staphylococcus aureus subsp. aureus N315. It holds 13 reactions and 13 genes.
The model file names no subsystems; reactions are grouped by the subsystem or pathway that their identifiers have in BiGG, VMH, KEGG or MetaCyc, so a group may be only a fragment of its pathway.

- L-Glutamine + 5-[(5-phospho-1-deoxyribulos-1-ylamino)methylideneamino]-1-(5-phosphoribosyl)imidazole-4-carboxamide -> 5-Amino-1-(5-Phospho-D-ribosyl)imidazole-4-carboxamide + D-erythro-1-(Imidazol-4-yl)glycerol 3-phosphate + L-Glutamate + H+ in the cytosol. Imidazole-glycerol-3-phosphate synthase (EC 2.4.2.-, 4.1.3.-, 4.3.2.), encoded by SA2465 and SA2467.
- D-erythro-1-(Imidazol-4-yl)glycerol 3-phosphate -> H2O + 3-(Imidazol-4-yl)-2-oxopropyl phosphate in the cytosol. imidazoleglycerol-phosphate dehydratase (EC 4.2.1.19), encoded by SA2468.
- L-Glutamate + 3-(Imidazol-4-yl)-2-oxopropyl phosphate -> 2-Oxoglutarate + L-Histidinol phosphate in the cytosol. histidinol-phosphate transaminase (EC 2.6.1.9), encoded by SA0679 or SA2469.
- H2O + L-Histidinol phosphate -> L-Histidinol + Phosphate in the cytosol. histidinol-phosphatase (EC 3.1.3.15), no gene assigned.
- H2O + L-Histidinol + 2 NAD+ -> 3 H+ + L-Histidine + 2 NADH in the cytosol. histidinol dehydrogenase (EC 1.1.1.23), encoded by SA2470.
- L-Histidine <-> Ammonium + Urocanate in the cytosol. histidase_r (EC 4.3.1.3), encoded by SA0008.
- H2O + Urocanate -> 4-Imidazolone-5-propanoate in the cytosol. urocanase (EC 4.2.1.49), encoded by SA2122.
- 4-Imidazolone-5-propanoate + H2O -> N-Formimidoyl-L-glutamate + H+ in the cytosol. imidazolonepropionase (EC 3.5.2, 3.5.2.7), encoded by SA2121.
- N-Formimidoyl-L-glutamate + H2O + H+ -> Formamide + L-Glutamate in the cytosol. formimidoylglutamase (EC 3.5.3.8), encoded by SA2125.
- ATP + alpha-D-Ribose 5-phosphate <-> AMP + H+ + 5-Phospho-alpha-D-ribose 1-diphosphate in the cytosol. phosphoribosylpyrophosphate synthetase (EC 2.7.6.1), encoded by SA0458.
- ATP + 5-Phospho-alpha-D-ribose 1-diphosphate -> Diphosphate + 1-(5-Phosphoribosyl)-ATP in the cytosol. ATP phosphoribosyltransferase (EC 2.4.2.17), encoded by SA2471.
- H2O + 1-(5-Phosphoribosyl)-ATP -> H+ + Diphosphate + 1-(5-Phosphoribosyl)-AMP in the cytosol. phosphoribosyl-ATP pyrophosphatase (EC 3.6.1.31), encoded by SA2464.
- H2O + 1-(5-Phosphoribosyl)-AMP -> 1-(5-Phosphoribosyl)-5-[(5-phosphoribosylamino)methylideneamino]imidazole-4-carboxamide in the cytosol. phosphoribosyl-AMP cyclohydrolase (EC 3.5.4.19), encoded by SA2464.